Metabolic pathways - Mycoavidus sp. B2-EB (part 2 of 5)
KEGG pathway myco01100
Organism: Mycoavidus sp. B2-EB (Prokaryotes > Bacteria > Betaproteobacteria > Mycoavidus)
Derived from the reference map by orthology, which does not show that the pathway is active here.

PreQ1 biosynthesis, GTP => 7-Aminomethyl-7-deazaguanine (module M00988, complete in this genome)
Step 1: GTP <=> Formamidopyrimidine nucleoside triphosphate. GTP + H2O <=> Formamidopyrimidine nucleoside triphosphate (R00428, EC 3.5.4.16). Catalysed by GTP cyclohydrolase IB: folE2 (MPB2EB_0934).
Step 2: Formamidopyrimidine nucleoside triphosphate <=> 2,5-Diaminopyrimidine nucleoside triphosphate. Formamidopyrimidine nucleoside triphosphate + H2O <=> 2,5-Diaminopyrimidine nucleoside triphosphate + Formate (R05046, EC 3.5.4.16). Catalysed by GTP cyclohydrolase IB: folE2.
Step 3: 2,5-Diaminopyrimidine nucleoside triphosphate <=> 2,5-Diamino-6-(5'-triphosphoryl-3',4'-trihydroxy-2'-oxopentyl)-amino-4-oxopyrimidine (R05048, EC 3.5.4.16). Catalysed by GTP cyclohydrolase IB: folE2.
Step 4: 2,5-Diamino-6-(5'-triphosphoryl-3',4'-trihydroxy-2'-oxopentyl)-amino-4-oxopyrimidine <=> 7,8-Dihydroneopterin 3'-triphosphate. 7,8-Dihydroneopterin 3'-triphosphate + H2O <=> 2,5-Diamino-6-(5'-triphosphoryl-3',4'-trihydroxy-2'-oxopentyl)-amino-4-oxopyrimidine (R04639, EC 3.5.4.16). Catalysed by GTP cyclohydrolase IB: folE2.
Step 5: 7,8-Dihydroneopterin 3'-triphosphate <=> 6-Carboxy-5,6,7,8-tetrahydropterin. 7,8-Dihydroneopterin 3'-triphosphate + H2O <=> 6-Carboxy-5,6,7,8-tetrahydropterin + Acetaldehyde + Triphosphate (R09959, EC 4.1.2.50). Catalysed by 6-pyruvoyltetrahydropterin/6-carboxytetrahydropterin synthase: MPB2EB_1626.
Step 6: 6-Carboxy-5,6,7,8-tetrahydropterin <=> 7-Carboxy-7-carbaguanine. 6-Carboxy-5,6,7,8-tetrahydropterin <=> 7-Carboxy-7-carbaguanine + Ammonia (R10002, EC 4.3.99.3). Catalysed by 7-carboxy-7-deazaguanine synthase: queE (MPB2EB_1625).
Step 7: 7-Carboxy-7-carbaguanine <=> 7-Cyano-7-carbaguanine. 2 ATP + Ammonia + 7-Carboxy-7-carbaguanine <=> 2 AMP + 2 Diphosphate + 7-Cyano-7-carbaguanine (R09978, EC 6.3.4.20). Catalysed by 7-cyano-7-deazaguanine synthase: queC (MPB2EB_1624).
Step 8: 7-Cyano-7-carbaguanine <=> 7-Aminomethyl-7-carbaguanine. 7-Aminomethyl-7-carbaguanine + 2 NADP+ <=> 7-Cyano-7-carbaguanine + 2 NADPH + 2 H+ (R07605, EC 1.7.1.13). Catalysed by 7-cyano-7-deazaguanine reductase: queF (MPB2EB_0614).

Shikimate pathway, phosphoenolpyruvate + erythrose-4P => chorismate (module M00022, complete in this genome)
Step 1: Phosphoenolpyruvate + D-Erythrose 4-phosphate <=> 2-Dehydro-3-deoxy-D-arabino-heptonate 7-phosphate. Phosphoenolpyruvate + D-Erythrose 4-phosphate + H2O <=> 2-Dehydro-3-deoxy-D-arabino-heptonate 7-phosphate + Orthophosphate (R01826, EC 2.5.1.54). Catalysed by 3-deoxy-7-phosphoheptulonate synthase: aroG (MPB2EB_0093).
Step 2: 2-Dehydro-3-deoxy-D-arabino-heptonate 7-phosphate <=> 3-Dehydroquinate. 2-Dehydro-3-deoxy-D-arabino-heptonate 7-phosphate <=> 3-Dehydroquinate + Orthophosphate (R03083, EC 4.2.3.4). Catalysed by 3-dehydroquinate synthase: aroB (MPB2EB_0275).
Step 3: 3-Dehydroquinate <=> 3-Dehydroshikimate. 3-Dehydroquinate <=> 3-Dehydroshikimate + H2O (R03084, EC 4.2.1.10). Catalysed by 3-dehydroquinate dehydratase II: aroQ (MPB2EB_1282).
Step 4: 3-Dehydroshikimate <=> Shikimate. Shikimate + NADP+ <=> 3-Dehydroshikimate + NADPH + H+ (R02413, EC 1.1.1.25). Catalysed by shikimate dehydrogenase: aroE (MPB2EB_1278).
Step 5: Shikimate <=> Shikimate 3-phosphate. ATP + Shikimate <=> ADP + Shikimate 3-phosphate (R02412, EC 2.7.1.71). Catalysed by shikimate kinase: aroK (MPB2EB_0274).
Step 6: Shikimate 3-phosphate <=> 5-O-(1-Carboxyvinyl)-3-phosphoshikimate. Phosphoenolpyruvate + Shikimate 3-phosphate <=> Orthophosphate + 5-O-(1-Carboxyvinyl)-3-phosphoshikimate (R03460, EC 2.5.1.19). Catalysed by 3-phosphoshikimate 1-carboxyvinyltransferase: aroA_1 (MPB2EB_1206).
Step 7: 5-O-(1-Carboxyvinyl)-3-phosphoshikimate <=> Chorismate. 5-O-(1-Carboxyvinyl)-3-phosphoshikimate <=> Chorismate + Orthophosphate (R01714, EC 4.2.3.5). Catalysed by chorismate synthase: aroC (MPB2EB_0756).

UDP-MurNAc biosynthesis, Fru-6P => UDP-MurNAc (module M00995, complete in this genome)
Step 1: D-Fructose 6-phosphate <=> D-Glucosamine 6-phosphate. L-Glutamine + D-Fructose 6-phosphate <=> L-Glutamate + D-Glucosamine 6-phosphate (R00768, EC 2.6.1.16). Catalysed by glutamine---fructose-6-phosphate transaminase (isomerizing): glmS (MPB2EB_0078).
Step 2: D-Glucosamine 6-phosphate <=> alpha-D-Glucosamine 1-phosphate. alpha-D-Glucosamine 1-phosphate <=> D-Glucosamine 6-phosphate (R02060, EC 5.4.2.10). Catalysed by phosphoglucosamine mutase: glmM (MPB2EB_1447).
Step 3: alpha-D-Glucosamine 1-phosphate <=> N-Acetyl-alpha-D-glucosamine 1-phosphate. Acetyl-CoA + alpha-D-Glucosamine 1-phosphate <=> CoA + N-Acetyl-alpha-D-glucosamine 1-phosphate (R05332, EC 2.3.1.157). Catalysed by bifunctional UDP-N-acetylglucosamine pyrophosphorylase / glucosamine-1-phosphate N-acetyltransferase: glmU (MPB2EB_0077).
Step 4: N-Acetyl-alpha-D-glucosamine 1-phosphate <=> UDP-N-acetyl-alpha-D-glucosamine. UTP + N-Acetyl-alpha-D-glucosamine 1-phosphate <=> Diphosphate + UDP-N-acetyl-alpha-D-glucosamine (R00416, EC 2.7.7.23). Catalysed by bifunctional UDP-N-acetylglucosamine pyrophosphorylase / glucosamine-1-phosphate N-acetyltransferase: glmU.
Step 5: UDP-N-acetyl-alpha-D-glucosamine <=> UDP-N-acetyl-3-(1-carboxyvinyl)-D-glucosamine. Phosphoenolpyruvate + UDP-N-acetyl-alpha-D-glucosamine <=> UDP-N-acetyl-3-(1-carboxyvinyl)-D-glucosamine + Orthophosphate (R00660, EC 2.5.1.7). Catalysed by UDP-N-acetylglucosamine 1-carboxyvinyltransferase: murA (MPB2EB_0287).
Step 6: UDP-N-acetyl-3-(1-carboxyvinyl)-D-glucosamine <=> UDP-N-acetylmuramate. UDP-N-acetylmuramate + NAD+ <=> UDP-N-acetyl-3-(1-carboxyvinyl)-D-glucosamine + NADH + H+ (R03191, EC 1.3.1.98). Catalysed by UDP-N-acetylmuramate dehydrogenase: murB (MPB2EB_1537). Alternatively: UDP-N-acetylmuramate + NADP+ <=> UDP-N-acetyl-3-(1-carboxyvinyl)-D-glucosamine + NADPH + H+ (R03192, EC 1.3.1.98). Catalysed by UDP-N-acetylmuramate dehydrogenase: murB.

Tryptophan biosynthesis, chorismate => tryptophan (module M00023, complete in this genome)
Step 1: Chorismate <=> Anthranilate. Chorismate + Ammonia <=> Anthranilate + Pyruvate + H2O (R00985, EC 4.1.3.27). Catalysed by anthranilate synthase component I: trpE (MPB2EB_0321); anthranilate synthase component II: trpG (MPB2EB_0320). Alternatively: Chorismate + L-Glutamine <=> Anthranilate + Pyruvate + L-Glutamate (R00986, EC 4.1.3.27). Catalysed by anthranilate synthase component I: trpE; anthranilate synthase component II: trpG.
Step 2: Anthranilate <=> N-(5-Phospho-D-ribosyl)anthranilate. N-(5-Phospho-D-ribosyl)anthranilate + Diphosphate <=> Anthranilate + 5-Phospho-alpha-D-ribose 1-diphosphate (R01073, EC 2.4.2.18). Catalysed by anthranilate phosphoribosyltransferase: trpD (MPB2EB_0319).
Step 3: N-(5-Phospho-D-ribosyl)anthranilate <=> 1-(2-Carboxyphenylamino)-1-deoxy-D-ribulose 5-phosphate (R03509, EC 5.3.1.24). Catalysed by phosphoribosylanthranilate isomerase: trpF (MPB2EB_1259).
Step 4: 1-(2-Carboxyphenylamino)-1-deoxy-D-ribulose 5-phosphate <=> Indoleglycerol phosphate. 1-(2-Carboxyphenylamino)-1-deoxy-D-ribulose 5-phosphate <=> Indoleglycerol phosphate + CO2 + H2O (R03508, EC 4.1.1.48). Catalysed by indole-3-glycerol phosphate synthase: trpC (MPB2EB_0318).
Step 5: Indoleglycerol phosphate <=> L-Tryptophan. L-Serine + Indoleglycerol phosphate <=> L-Tryptophan + D-Glyceraldehyde 3-phosphate + H2O (R02722, EC 4.2.1.20). Catalysed by tryptophan synthase alpha chain: trpA (MPB2EB_1257); tryptophan synthase beta chain: trpB (MPB2EB_1258).

Threonine biosynthesis, aspartate => homoserine => threonine (module M00018, complete in this genome)
Step 1: L-Aspartate <=> 4-Phospho-L-aspartate. Reaction R00480 (ask), as in step 1 of module M00016.
Step 2: 4-Phospho-L-aspartate <=> L-Aspartate 4-semialdehyde. Reaction R02291 (asd), as in step 2 of module M00016.
Step 3: L-Aspartate 4-semialdehyde <=> L-Homoserine. L-Homoserine + NAD+ <=> L-Aspartate 4-semialdehyde + NADH + H+ (R01773, EC 1.1.1.3). Catalysed by homoserine dehydrogenase: hom (MPB2EB_1276). Alternatively: L-Homoserine + NADP+ <=> L-Aspartate 4-semialdehyde + NADPH + H+ (R01775, EC 1.1.1.3). Catalysed by homoserine dehydrogenase: hom.
Step 4: L-Homoserine <=> O-Phospho-L-homoserine. ATP + L-Homoserine <=> ADP + O-Phospho-L-homoserine (R01771, EC 2.7.1.39). Catalysed by homoserine kinase type II: thrB (MPB2EB_0803).
Step 5: O-Phospho-L-homoserine <=> L-Threonine. O-Phospho-L-homoserine + H2O <=> L-Threonine + Orthophosphate (R01466, EC 4.2.3.1). Catalysed by threonine synthase: thrC (MPB2EB_1275).

Pyrimidine deoxyribonucleotide biosynthesis, UDP => dTTP (module M00938, complete in this genome)
Step 1: UDP <=> dUDP. Reaction R02018 (MPB2EB_1291, nrdB), as in step 7 of module M00053.
Step 2: dUDP <=> dUTP. Reaction R02331 (ndk), as in step 8 of module M00053.
Step 3: dUTP <=> dUMP. dUTP + H2O <=> dUMP + Diphosphate (R02100, EC 3.6.1.23). Catalysed by dUTP diphosphatase: dut (MPB2EB_1412).
Step 4: dUMP <=> dTMP. dUMP + 5,10-Methylenetetrahydrofolate <=> Dihydrofolate + dTMP (R02101, EC 2.1.1.45). Catalysed by thymidylate synthase: thyA (MPB2EB_0674).
Step 5: dTMP <=> dTDP. ATP + dTMP <=> ADP + dTDP (R02094, EC 2.7.4.9). Catalysed by dTMP kinase: tmk (MPB2EB_0924).
Step 6: dTDP <=> dTTP. ATP + dTDP <=> ADP + dTTP (R02093, EC 2.7.4.6). Catalysed by nucleoside-diphosphate kinase: ndk.

Ornithine biosynthesis, glutamate => ornithine (module M00028, complete in this genome)
Step 1: L-Glutamate <=> N-Acetyl-L-glutamate. Acetyl-CoA + L-Glutamate <=> CoA + N-Acetyl-L-glutamate (R00259, EC 2.3.1.1). Catalysed by glutamate N-acetyltransferase / amino-acid N-acetyltransferase: argJ (MPB2EB_0198); amino-acid N-acetyltransferase: argA (MPB2EB_0156).
Step 2: N-Acetyl-L-glutamate <=> N-Acetyl-L-glutamate 5-phosphate. ATP + N-Acetyl-L-glutamate <=> ADP + N-Acetyl-L-glutamate 5-phosphate (R02649, EC 2.7.2.8). Catalysed by acetylglutamate kinase: argB (MPB2EB_1641).
Step 3: N-Acetyl-L-glutamate 5-phosphate <=> N-Acetyl-L-glutamate 5-semialdehyde. N-Acetyl-L-glutamate 5-semialdehyde + Orthophosphate + NADP+ <=> N-Acetyl-L-glutamate 5-phosphate + NADPH + H+ (R03443, EC 1.2.1.38). Catalysed by N-acetyl-gamma-glutamyl-phosphate reductase: argC (MPB2EB_0079).
Step 4: N-Acetyl-L-glutamate 5-semialdehyde <=> N-Acetylornithine. N-Acetylornithine + 2-Oxoglutarate <=> N-Acetyl-L-glutamate 5-semialdehyde + L-Glutamate (R02283, EC 2.6.1.11). Catalysed by acetylornithine/N-succinyldiaminopimelate aminotransferase: argD.
Step 5: N-Acetylornithine <=> L-Ornithine. N-Acetylornithine + L-Glutamate <=> L-Ornithine + N-Acetyl-L-glutamate (R02282, EC 2.3.1.35). Catalysed by glutamate N-acetyltransferase / amino-acid N-acetyltransferase: argJ.

Guanine ribonucleotide biosynthesis, IMP => GDP,GTP (module M00050, complete in this genome)
Step 1: IMP <=> Xanthosine 5'-phosphate. IMP + NAD+ + H2O <=> Xanthosine 5'-phosphate + NADH + H+ (R01130, EC 1.1.1.205). Catalysed by IMP dehydrogenase: guaB (MPB2EB_0701).
Step 2: Xanthosine 5'-phosphate <=> GMP. ATP + Xanthosine 5'-phosphate + Ammonia <=> AMP + Diphosphate + GMP (R01230, EC 6.3.5.2). Catalysed by GMP synthase (glutamine-hydrolysing): guaA (MPB2EB_0702). Alternatively: ATP + Xanthosine 5'-phosphate + L-Glutamine + H2O <=> AMP + Diphosphate + GMP + L-Glutamate (R01231, EC 6.3.5.2). Catalysed by GMP synthase (glutamine-hydrolysing): guaA.
Step 3: GMP <=> GDP. ATP + GMP <=> ADP + GDP (R00332, EC 2.7.4.8). Catalysed by guanylate kinase: gmk (MPB2EB_0408).
Step 4: GDP <=> GTP. ATP + GDP <=> ADP + GTP (R00330, EC 2.7.4.6). Catalysed by nucleoside-diphosphate kinase: ndk.

Pyrimidine ribonucleotide biosynthesis, UMP => UDP/UTP,CDP/CTP (module M00052, complete in this genome)
Step 1: UMP <=> UDP. ATP + UMP <=> ADP + UDP (R00158, EC 2.7.4.22). Catalysed by uridylate kinase: pyrH (MPB2EB_0680).
Step 2: UDP <=> UTP. ATP + UDP <=> ADP + UTP (R00156, EC 2.7.4.6). Catalysed by nucleoside-diphosphate kinase: ndk.
Step 3: UTP <=> CTP. ATP + UTP + Ammonia <=> ADP + Orthophosphate + CTP (R00571, EC 6.3.4.2). Catalysed by CTP synthase: pyrG (MPB2EB_1113). Alternatively: ATP + UTP + L-Glutamine + H2O <=> ADP + Orthophosphate + CTP + L-Glutamate (R00573, EC 6.3.4.2). Catalysed by CTP synthase: pyrG.
Step 4: CTP <=> CDP. ATP + CDP <=> ADP + CTP (R00570, EC 2.7.4.6). Catalysed by nucleoside-diphosphate kinase: ndk.

ADP-LDmanHep biosynthesis, sedoheptulose-7P => ADP-LDmanHep (module M00064, complete in this genome)
Step 1: Sedoheptulose 7-phosphate <=> D-glycero-beta-D-manno-Heptose 7-phosphate (R05645, EC 5.3.1.28). Catalysed by D-sedoheptulose 7-phosphate isomerase: gmhA (MPB2EB_1647).
Step 2: D-glycero-beta-D-manno-Heptose 7-phosphate <=> D-glycero-beta-D-manno-Heptose 1,7-bisphosphate. ATP + D-glycero-beta-D-manno-Heptose 7-phosphate <=> ADP + D-glycero-beta-D-manno-Heptose 1,7-bisphosphate (R05646, EC 2.7.1.167). Catalysed by D-glycero-beta-D-manno-heptose-7-phosphate kinase: waaE (MPB2EB_1197).
Step 3: D-glycero-beta-D-manno-Heptose 1,7-bisphosphate <=> D-glycero-beta-D-manno-Heptose 1-phosphate. D-glycero-beta-D-manno-Heptose 1,7-bisphosphate + H2O <=> D-glycero-beta-D-manno-Heptose 1-phosphate + Orthophosphate (R05647, EC 3.1.3.82). Catalysed by D-glycero-D-manno-heptose 1,7-bisphosphate phosphatase: MPB2EB_1315.
Step 4: D-glycero-beta-D-manno-Heptose 1-phosphate <=> ADP-D-glycero-beta-D-manno-heptose. ATP + D-glycero-beta-D-manno-Heptose 1-phosphate <=> Diphosphate + ADP-D-glycero-beta-D-manno-heptose (R05644, EC 2.7.7.70). Catalysed by D-glycero-beta-D-manno-heptose 1-phosphate adenylyltransferase: MPB2EB_1608.
Step 5: ADP-D-glycero-beta-D-manno-heptose <=> ADP-L-glycero-beta-D-manno-heptose (R05176, EC 5.1.3.20). Catalysed by ADP-L-glycero-D-manno-heptose 6-epimerase: hldD (MPB2EB_1196).

NAD biosynthesis, aspartate => quinolinate => NAD (module M00115, complete in this genome)
Step 1: L-Aspartate <=> Iminoaspartate. L-Aspartate + Oxygen <=> Iminoaspartate + Hydrogen peroxide (R00481, EC 1.4.3.16). Catalysed by L-aspartate oxidase: nadB (MPB2EB_1484).
Step 2: Iminoaspartate <=> Quinolinate. Quinolinate + 2 H2O + Orthophosphate <=> Iminoaspartate + Glycerone phosphate (R04292, EC 2.5.1.72). Catalysed by quinolinate synthase: nadA (MPB2EB_1488).
Step 3: Quinolinate <=> Nicotinate D-ribonucleotide. Nicotinate D-ribonucleotide + Diphosphate + CO2 <=> Quinolinate + 5-Phospho-alpha-D-ribose 1-diphosphate (R03348, EC 2.4.2.19). Catalysed by nicotinate-nucleotide pyrophosphorylase (carboxylating): nadC (MPB2EB_1487).
Step 4: Nicotinate D-ribonucleotide <=> Deamino-NAD+. ATP + Nicotinate D-ribonucleotide <=> Diphosphate + Deamino-NAD+ (R03005, EC 2.7.7.18). Catalysed by nicotinate-nucleotide adenylyltransferase: nadD (MPB2EB_0826).
Step 5: Deamino-NAD+ <=> NAD+. ATP + Deamino-NAD+ + L-Glutamine + H2O <=> AMP + Diphosphate + NAD+ + L-Glutamate (R00257, EC 6.3.5.1). Catalysed by NAD+ synthase (glutamine-hydrolysing): nadE (MPB2EB_1135).

Pentose phosphate pathway, non-oxidative phase, fructose-6P => ribose-5P (module M00007, complete in this genome)
Step 1: D-Fructose 6-phosphate + D-Glyceraldehyde 3-phosphate <=> D-Erythrose 4-phosphate + D-Xylulose 5-phosphate (R01067, EC 2.2.1.1). Catalysed by transketolase: tkt (MPB2EB_1392).
Step 2: D-Erythrose 4-phosphate + D-Fructose 6-phosphate <=> Sedoheptulose 7-phosphate + D-Glyceraldehyde 3-phosphate. Sedoheptulose 7-phosphate + D-Glyceraldehyde 3-phosphate <=> D-Erythrose 4-phosphate + D-Fructose 6-phosphate (R08575, EC 2.2.1.2). Catalysed by transaldolase: tal_1 (MPB2EB_0418), tal_2 (MPB2EB_0946).
Step 3: Sedoheptulose 7-phosphate + D-Glyceraldehyde 3-phosphate <=> D-Ribose 5-phosphate + D-Xylulose 5-phosphate (R01641, EC 2.2.1.1). Catalysed by transketolase: tkt.
Step 4: D-Xylulose 5-phosphate <=> D-Ribulose 5-phosphate. D-Ribulose 5-phosphate <=> D-Xylulose 5-phosphate (R01529, EC 5.1.3.1). Catalysed by ribulose-phosphate 3-epimerase: MPB2EB_0322.
Step 5: D-Ribulose 5-phosphate <=> D-Ribose 5-phosphate. D-Ribose 5-phosphate <=> D-Ribulose 5-phosphate (R01056, EC 5.3.1.6). Catalysed by ribose 5-phosphate isomerase A: rpiA (MPB2EB_1100).

Coenzyme A biosynthesis, pantothenate => CoA (module M00120, complete in this genome)
Step 1: Pantothenate <=> D-4'-Phosphopantothenate. ATP + Pantothenate <=> ADP + D-4'-Phosphopantothenate (R03018, EC 2.7.1.33). Catalysed by type III pantothenate kinase: coaX (MPB2EB_1610).
Step 2: D-4'-Phosphopantothenate <=> (R)-4'-Phosphopantothenoyl-L-cysteine. CTP + D-4'-Phosphopantothenate + L-Cysteine <=> CMP + Diphosphate + (R)-4'-Phosphopantothenoyl-L-cysteine (R04231, EC 6.3.2.5). Catalysed by phosphopantothenoylcysteine decarboxylase / phosphopantothenate---cysteine ligase: dfp (MPB2EB_1411).
Step 3: (R)-4'-Phosphopantothenoyl-L-cysteine <=> Pantetheine 4'-phosphate. (R)-4'-Phosphopantothenoyl-L-cysteine <=> Pantetheine 4'-phosphate + CO2 (R03269, EC 4.1.1.36). Catalysed by phosphopantothenoylcysteine decarboxylase / phosphopantothenate---cysteine ligase: dfp.
Step 4: Pantetheine 4'-phosphate <=> Dephospho-CoA. ATP + Pantetheine 4'-phosphate <=> Diphosphate + Dephospho-CoA (R03035, EC 2.7.7.3). Catalysed by pantetheine-phosphate adenylyltransferase: coaD (MPB2EB_1491).
Step 5: Dephospho-CoA <=> CoA. ATP + Dephospho-CoA <=> ADP + CoA (R00130, EC 2.7.1.24). Catalysed by dephospho-CoA kinase: coaE (MPB2EB_0203).

Biotin biosynthesis, pimeloyl-ACP/CoA => biotin (module M00123, complete in this genome)
Step 1: Pimeloyl-[acyl-carrier protein] <=> 8-Amino-7-oxononanoate. Pimeloyl-[acyl-carrier protein] + L-Alanine <=> 8-Amino-7-oxononanoate + Acyl-carrier protein + CO2 (R10124, EC 2.3.1.47). Catalysed by 8-amino-7-oxononanoate synthase: bioF (MPB2EB_0036).
Step 2: New starting compound: Pimeloyl-CoA <=> 8-Amino-7-oxononanoate. Pimeloyl-CoA + L-Alanine <=> 8-Amino-7-oxononanoate + CoA + CO2 (R03210, EC 2.3.1.47). Catalysed by 8-amino-7-oxononanoate synthase: bioF.
Step 3: 8-Amino-7-oxononanoate <=> 7,8-Diaminononanoate. S-Adenosyl-L-methionine + 8-Amino-7-oxononanoate <=> S-Adenosyl-4-methylthio-2-oxobutanoate + 7,8-Diaminononanoate (R03231, EC 2.6.1.62). Catalysed by adenosylmethionine---8-amino-7-oxononanoate aminotransferase: bioA (MPB2EB_0037).
Step 4: 7,8-Diaminononanoate <=> Dethiobiotin. ATP + 7,8-Diaminononanoate + CO2 <=> ADP + Orthophosphate + Dethiobiotin (R03182, EC 6.3.3.3). Catalysed by dethiobiotin synthetase: bioD (MPB2EB_0035).
Step 5: Dethiobiotin <=> Biotin. Dethiobiotin + Sulfur donor + 2 S-Adenosyl-L-methionine + 2 e- + 2 H+ <=> Biotin + 2 L-Methionine + 2 5'-Deoxyadenosine (R01078, EC 2.8.1.6). Catalysed by biotin synthase: bioB (MPB2EB_0034).

Adenine ribonucleotide biosynthesis, IMP => ADP,ATP (module M00049, complete in this genome)
Step 1: IMP <=> N6-(1,2-Dicarboxyethyl)-AMP. GTP + IMP + L-Aspartate <=> GDP + Orthophosphate + N6-(1,2-Dicarboxyethyl)-AMP (R01135, EC 6.3.4.4). Catalysed by adenylosuccinate synthase: purA (MPB2EB_0585).
Step 2: N6-(1,2-Dicarboxyethyl)-AMP <=> AMP. N6-(1,2-Dicarboxyethyl)-AMP <=> Fumarate + AMP (R01083, EC 4.3.2.2). Catalysed by adenylosuccinate lyase: purB.
Step 3: AMP <=> ADP. ATP + AMP <=> 2 ADP (R00127, EC 2.7.4.3). Catalysed by adenylate kinase: adk (MPB2EB_1531).
Step 4: ADP <=> ATP. ATP + NDP <=> ADP + Nucleoside triphosphate (R00331, EC 2.7.4.6). Catalysed by nucleoside-diphosphate kinase: ndk.

CMP-KDO biosynthesis, ribulose-5P => CMP-KDO (module M00063, complete in this genome)
Step 1: D-Ribulose 5-phosphate <=> D-Arabinose 5-phosphate. D-Arabinose 5-phosphate <=> D-Ribulose 5-phosphate (R01530, EC 5.3.1.13). Catalysed by arabinose-5-phosphate isomerase: MPB2EB_0470.
Step 2: D-Arabinose 5-phosphate <=> 3-Deoxy-D-manno-octulosonate 8-phosphate. 3-Deoxy-D-manno-octulosonate 8-phosphate + Orthophosphate <=> Phosphoenolpyruvate + D-Arabinose 5-phosphate + H2O (R03254, EC 2.5.1.55). Catalysed by 2-dehydro-3-deoxyphosphooctonate aldolase (KDO 8-P synthase): kdsA1 (MPB2EB_1112).
Step 3: 3-Deoxy-D-manno-octulosonate 8-phosphate <=> 3-Deoxy-D-manno-octulosonate. 3-Deoxy-D-manno-octulosonate 8-phosphate + H2O <=> 3-Deoxy-D-manno-octulosonate + Orthophosphate (R03350, EC 3.1.3.45). Catalysed by 3-deoxy-D-manno-octulosonate 8-phosphate phosphatase (KDO 8-P phosphatase): MPB2EB_0471.
Step 4: 3-Deoxy-D-manno-octulosonate <=> CMP-3-deoxy-D-manno-octulosonate. CTP + 3-Deoxy-D-manno-octulosonate <=> Diphosphate + CMP-3-deoxy-D-manno-octulosonate (R03351, EC 2.7.7.38). Catalysed by 3-deoxy-manno-octulosonate cytidylyltransferase (CMP-KDO synthetase): kdsB_1 (MPB2EB_1496), kdsB_2 (MPB2EB_1530).

Glycine cleavage system (module M00621, complete in this genome)
Step 1: Glycine + Lipoylprotein <=> [Protein]-S8-aminomethyldihydrolipoyllysine + CO2 (R03425, EC 1.4.4.2). Catalysed by glycine cleavage system P protein (glycine dehydrogenase): gcvP (MPB2EB_1333).
Step 2: [Protein]-S8-aminomethyldihydrolipoyllysine + Tetrahydrofolate <=> Dihydrolipoylprotein + 5,10-Methylenetetrahydrofolate + Ammonia (R04125, EC 2.1.2.10). Catalysed by glycine cleavage system T protein (aminomethyltransferase): gcvT (MPB2EB_1335).
Step 3: Dihydrolipoylprotein <=> Lipoylprotein. Dihydrolipoylprotein + NAD+ <=> Lipoylprotein + NADH + H+ (R03815, EC 1.8.1.4). Catalysed by dihydrolipoyl dehydrogenase: MPB2EB_0754, odhL.
Step 4: From the substrate of step 2: Glycine + Tetrahydrofolate <=> Ammonia + 5,10-Methylenetetrahydrofolate. Glycine + Tetrahydrofolate + NAD+ <=> 5,10-Methylenetetrahydrofolate + Ammonia + CO2 + NADH + H+ (R01221, EC 1.4.1.27). Catalysed by glycine cleavage system P protein (glycine dehydrogenase): gcvP; dihydrolipoyl dehydrogenase: MPB2EB_0754, odhL; glycine cleavage system T protein (aminomethyltransferase): gcvT; glycine cleavage system H protein: gcvH2 (MPB2EB_1334).

Leucine biosynthesis, 2-oxoisovalerate => 2-oxoisocaproate (module M00432, complete in this genome)
Step 1: 3-Methyl-2-oxobutanoic acid + Acetyl-CoA <=> alpha-Isopropylmalate. alpha-Isopropylmalate + CoA <=> Acetyl-CoA + 3-Methyl-2-oxobutanoic acid + H2O (R01213, EC 2.3.3.13). Catalysed by 2-isopropylmalate synthase: leuA (MPB2EB_0854).
Step 2: alpha-Isopropylmalate => (2R,3S)-3-Isopropylmalate. alpha-Isopropylmalate <=> 2-Isopropylmaleate + H2O (R03968, EC 4.2.1.33). Catalysed by 3-isopropylmalate/(R)-2-methylmalate dehydratase large subunit: leuC (MPB2EB_1576); 3-isopropylmalate/(R)-2-methylmalate dehydratase small subunit: leuD (MPB2EB_1575). Then: (2R,3S)-3-Isopropylmalate <=> 2-Isopropylmaleate + H2O (R04001, EC 4.2.1.33). Catalysed by 3-isopropylmalate/(R)-2-methylmalate dehydratase large subunit: leuC; 3-isopropylmalate/(R)-2-methylmalate dehydratase small subunit: leuD.
Step 3: (2R,3S)-3-Isopropylmalate <=> 4-Methyl-2-oxopentanoate. (2R,3S)-3-Isopropylmalate + NAD+ <=> (2S)-2-Isopropyl-3-oxosuccinate + NADH + H+ (R04426, EC 1.1.1.85). Catalysed by 3-isopropylmalate dehydrogenase: leuB (MPB2EB_1262). Then: 4-Methyl-2-oxopentanoate + CO2 <=> (2S)-2-Isopropyl-3-oxosuccinate (R01652). Non-enzymatic.

Fatty acid biosynthesis, initiation (module M00082, complete in this genome)
Step 1: Acetyl-CoA <=> Malonyl-CoA. ATP + Acetyl-CoA + HCO3- <=> ADP + Orthophosphate + Malonyl-CoA (R00742, EC 6.4.1.2). Catalysed by acetyl-CoA carboxylase, biotin carboxylase subunit: accC (MPB2EB_1284); acetyl-CoA carboxylase carboxyl transferase subunit alpha: accA (MPB2EB_0883); acetyl-CoA carboxylase carboxyl transferase subunit beta: accD (MPB2EB_1256); acetyl-CoA carboxylase biotin carboxyl carrier protein: accB (MPB2EB_1283).
Step 2: Malonyl-CoA <=> Malonyl-[acyl-carrier protein]. Malonyl-CoA + Acyl-carrier protein <=> CoA + Malonyl-[acyl-carrier protein] (R01626, EC 2.3.1.39). Catalysed by [acyl-carrier-protein] S-malonyltransferase: fabD (MPB2EB_0499).
Step 3: From the substrate of step 1: Acetyl-CoA <=> Acetyl-[acyl-carrier protein]. Reaction R01624. No gene is listed for this step.
Step 4: Acetyl-[acyl-carrier protein] + Malonyl-[acyl-carrier protein] <=> Acetoacetyl-[acp]. Reaction R04355 (fabF), as in step 1 of module M00083.
* Alternative to steps 3-4: Acetyl-CoA + Malonyl-[acyl-carrier protein] <=> Acetoacetyl-[acp]. Acetyl-CoA + Malonyl-[acyl-carrier protein] <=> Acetoacetyl-[acp] + CoA + CO2 (R10707, EC 2.3.1.180). Catalysed by 3-oxoacyl-[acyl-carrier-protein] synthase III: fabH (MPB2EB_0498).

dTDP-L-Rha biosynthesis, Glc-1P => dTDP-L-Rha (module M00793, complete in this genome)
Step 1: D-Glucose 1-phosphate <=> dTDP-glucose. dTTP + D-Glucose 1-phosphate <=> Diphosphate + dTDP-glucose (R02328, EC 2.7.7.24). Catalysed by glucose-1-phosphate thymidylyltransferase: rmlA (MPB2EB_0436).
Step 2: dTDP-glucose <=> dTDP-4-oxo-6-deoxy-D-glucose. dTDP-glucose <=> dTDP-4-oxo-6-deoxy-D-glucose + H2O (R06513, EC 4.2.1.46). Catalysed by dTDP-glucose 4,6-dehydratase: rmlB (MPB2EB_0435).
Step 3: dTDP-4-oxo-6-deoxy-D-glucose <=> dTDP-4-dehydro-beta-L-rhamnose (R06514, EC 5.1.3.13). Catalysed by dTDP-4-dehydrorhamnose 3,5-epimerase: rmlC (MPB2EB_0437).
Step 4: dTDP-4-dehydro-beta-L-rhamnose <=> dTDP-L-rhamnose. dTDP-L-rhamnose + NADP+ <=> dTDP-4-dehydro-beta-L-rhamnose + NADPH + H+ (R02777, EC 1.1.1.133). Catalysed by dTDP-4-dehydrorhamnose reductase: rmlD (MPB2EB_0438).

Lipoic acid biosynthesis, plants and bacteria, octanoyl-ACP => dihydrolipoyl-E2/H (module M00881, complete in this genome)
Step 1: Octanoyl-[acp] <=> [Lipoyl-carrier protein E2]-N6-octanoyl-L-lysine. Octanoyl-[acp] + Lipoyl-carrier protein E2 <=> [Lipoyl-carrier protein E2]-N6-octanoyl-L-lysine + Acyl-carrier protein (R12427, EC 2.3.1.181). Catalysed by lipoyl(octanoyl) transferase: lipB_2 (MPB2EB_1652).
Step 2: [Lipoyl-carrier protein E2]-N6-octanoyl-L-lysine <=> Enzyme N6-(dihydrolipoyl)lysine. [Lipoyl-carrier protein E2]-N6-octanoyl-L-lysine + [Fe-S] cluster scaffold protein carrying a [4Fe-4S]2+ cluster + 2 S-Adenosyl-L-methionine + 2 Reduced [2Fe-2S] ferredoxin + 8 H+ <=> Enzyme N6-(dihydrolipoyl)lysine + [Fe-S] cluster scaffold protein + 2 Hydrogen sulfide + 4 Fe2+ + 2 L-Methionine + 2 5'-Deoxyadenosine + 2 Oxidized [2Fe-2S] ferredoxin (R12423, EC 2.8.1.8). Catalysed by lipoyl synthase: lipA (MPB2EB_1651).
Step 3: From the substrate of step 1: Octanoyl-[acp] <=> [Glycine cleavage system H]-N6-octanoyl-L-lysine. Octanoyl-[acp] + Glycine cleavage system H <=> [Glycine cleavage system H]-N6-octanoyl-L-lysine + Acyl-carrier protein (R12428, EC 2.3.1.181). Catalysed by lipoyl(octanoyl) transferase: lipB_2.
Step 4: [Glycine cleavage system H]-N6-octanoyl-L-lysine <=> Dihydrolipoylprotein. [Glycine cleavage system H]-N6-octanoyl-L-lysine + [Fe-S] cluster scaffold protein carrying a [4Fe-4S]2+ cluster + 2 S-Adenosyl-L-methionine + 2 Reduced [2Fe-2S] ferredoxin + 8 H+ <=> Dihydrolipoylprotein + [Fe-S] cluster scaffold protein + 2 Hydrogen sulfide + 4 Fe2+ + 2 L-Methionine + 2 5'-Deoxyadenosine + 2 Oxidized [2Fe-2S] ferredoxin (R12424, EC 2.8.1.8). Catalysed by lipoyl synthase: lipA.

UDP-MurNAc biosynthesis, anhMurNAc => UDP-MurNAc (module M00996, complete in this genome)
Step 1: 1,6-Anhydro-N-acetyl-beta-muramate <=> N-Acetylmuramic acid 6-phosphate. ATP + 1,6-Anhydro-N-acetyl-beta-muramate + H2O <=> ADP + N-Acetylmuramic acid 6-phosphate (R12755, EC 2.7.1.170). Catalysed by anhydro-N-acetylmuramic acid kinase: anmK (MPB2EB_1332).
Step 2: N-Acetylmuramic acid 6-phosphate <=> N-Acetylmuramate. N-Acetylmuramic acid 6-phosphate + H2O <=> N-Acetylmuramate + Orthophosphate (R11785, EC 3.1.3.105). Catalysed by N-acetyl-D-muramate 6-phosphate phosphatase: MPB2EB_1214.
Step 3: N-Acetylmuramate <=> N-Acetylmuramic acid alpha-1-phosphate. N-Acetylmuramate + ATP <=> N-Acetylmuramic acid alpha-1-phosphate + ADP (R11024, EC 2.7.1.221). Catalysed by N-acetylmuramate 1-kinase: MPB2EB_1321.
Step 4: N-Acetylmuramic acid alpha-1-phosphate <=> UDP-N-acetylmuramate. N-Acetylmuramic acid alpha-1-phosphate + UTP <=> UDP-N-acetylmuramate + Diphosphate (R11025, EC 2.7.7.99). Catalysed by N-acetyl-alpha-D-muramate 1-phosphate uridylyltransferase: MPB2EB_1323.

dTDP-D-Fuc4NAc biosynthesis, Glc-1P => dTDP-D-Fuc4NAc (module M01025, complete in this genome)
Step 1: D-Glucose 1-phosphate <=> dTDP-glucose. Reaction R02328 (rmlA), as in step 1 of module M00793.
Step 2: dTDP-glucose <=> dTDP-4-oxo-6-deoxy-D-glucose. Reaction R06513 (rmlB), as in step 2 of module M00793.
Step 3: dTDP-4-oxo-6-deoxy-D-glucose <=> dTDP-4-amino-4,6-dideoxy-D-galactose. dTDP-4-amino-4,6-dideoxy-D-galactose + 2-Oxoglutarate <=> dTDP-4-oxo-6-deoxy-D-glucose + L-Glutamate (R04438, EC 2.6.1.59). Catalysed by dTDP-4-amino-4,6-dideoxygalactose transaminase: rffA (MPB2EB_1175).
Step 4: dTDP-4-amino-4,6-dideoxy-D-galactose <=> dTDP-4-acetamido-4,6-dideoxy-alpha-D-galactose. Acetyl-CoA + dTDP-4-amino-4,6-dideoxy-D-galactose <=> CoA + dTDP-4-acetamido-4,6-dideoxy-alpha-D-galactose (R10142, EC 2.3.1.210). Catalysed by dTDP-4-amino-4,6-dideoxy-D-galactose acyltransferase: wecD (MPB2EB_1176).

Serine biosynthesis, glycerate-3P => serine (module M00020, complete in this genome)
Step 1: 3-Phospho-D-glycerate <=> 3-Phosphonooxypyruvate. 3-Phospho-D-glycerate + NAD+ <=> 3-Phosphonooxypyruvate + NADH + H+ (R01513, EC 1.1.1.95). Catalysed by D-3-phosphoglycerate dehydrogenase / 2-oxoglutarate reductase: MPB2EB_1572.
Step 2: 3-Phosphonooxypyruvate <=> O-Phospho-L-serine. O-Phospho-L-serine + 2-Oxoglutarate <=> 3-Phosphonooxypyruvate + L-Glutamate (R04173, EC 2.6.1.52). Catalysed by phosphoserine aminotransferase: serC-1 (MPB2EB_1209).
Step 3: O-Phospho-L-serine <=> L-Serine. O-Phospho-L-serine + H2O <=> L-Serine + Orthophosphate (R00582, EC 3.1.3.3). Catalysed by phosphoserine phosphatase: MPB2EB_1095.

Phenylalanine biosynthesis, chorismate => phenylpyruvate => phenylalanine (module M00024, complete in this genome)
Step 1: Chorismate <=> Prephenate (R01715, EC 5.4.99.5). Catalysed by chorismate mutase / prephenate dehydratase: pheA (MPB2EB_1208).
Step 2: Prephenate <=> Phenylpyruvate. Prephenate <=> Phenylpyruvate + H2O + CO2 (R01373, EC 4.2.1.51). Catalysed by chorismate mutase / prephenate dehydratase: pheA.
Step 3: Phenylpyruvate <=> L-Phenylalanine. L-Phenylalanine + 2-Oxoglutarate <=> Phenylpyruvate + L-Glutamate (R00694, EC 2.6.1.57, 2.6.1.9). Catalysed by histidinol-phosphate aminotransferase: hisC2; aromatic-amino-acid transaminase: tyrB (MPB2EB_0394).

Tyrosine biosynthesis, chorismate => HPP => tyrosine (module M00025, complete in this genome)
Step 1: Chorismate <=> Prephenate. Reaction R01715 (pheA), as in step 1 of module M00024.
Step 2: Prephenate <=> 3-(4-Hydroxyphenyl)pyruvate. Prephenate + NAD+ <=> 3-(4-Hydroxyphenyl)pyruvate + CO2 + NADH + H+ (R01728, EC 1.3.1.12). Catalysed by prephenate dehydrogenase: aroA_2 (MPB2EB_1207).
Step 3: 3-(4-Hydroxyphenyl)pyruvate <=> L-Tyrosine. L-Tyrosine + 2-Oxoglutarate <=> 3-(4-Hydroxyphenyl)pyruvate + L-Glutamate (R00734, EC 2.6.1.57, 2.6.1.9). Catalysed by histidinol-phosphate aminotransferase: hisC2; aromatic-amino-acid transaminase: tyrB.

Proline biosynthesis, glutamate => proline (module M00015, complete in this genome)
Step 1: L-Glutamate <=> L-Glutamyl 5-phosphate. ATP + L-Glutamate <=> ADP + L-Glutamyl 5-phosphate (R00239, EC 2.7.2.11). Catalysed by glutamate 5-kinase: proB (MPB2EB_1298).
Step 2: L-Glutamyl 5-phosphate <=> L-Glutamate 5-semialdehyde. L-Glutamate 5-semialdehyde + Orthophosphate + NADP+ <=> L-Glutamyl 5-phosphate + NADPH + H+ (R03313, EC 1.2.1.41). Catalysed by glutamate-5-semialdehyde dehydrogenase: proA (MPB2EB_1383).
Step 3: L-Glutamate 5-semialdehyde <=> (S)-1-Pyrroline-5-carboxylate. L-Glutamate 5-semialdehyde <=> (S)-1-Pyrroline-5-carboxylate + H2O (R03314). Non-enzymatic.
Step 4: (S)-1-Pyrroline-5-carboxylate <=> L-Proline. L-Proline + NADP+ <=> (S)-1-Pyrroline-5-carboxylate + NADPH + H+ (R01251, EC 1.5.1.2). Catalysed by pyrroline-5-carboxylate reductase: proC (MPB2EB_0091).

Phosphatidylethanolamine (PE) biosynthesis, PA => PS => PE (module M00093, complete in this genome)
Step 1: Phosphatidate <=> CDP-diacylglycerol. CTP + Phosphatidate <=> Diphosphate + CDP-diacylglycerol (R01799, EC 2.7.7.41). Catalysed by phosphatidate cytidylyltransferase: MPB2EB_0683.
